Estrogen metabolism in Homo sapiens (part 3 of 4)
Subsystem of ecModel_batch (SysBioChalmers/EnzymeConstrained_humanModels), a genome-scale metabolic model of Homo sapiens. It holds 840 reactions and 31 genes.

441. (No7)
   2.8935e-08 prot_P21266 [extracellular] + pmet_HMR_2073 [mitochondria] -> estrone-2,3-quinone [mitochondria] + GSH [mitochondria]
   Genes: GSTM3

442. (No8)
   2.8935e-08 prot_O14880 [extracellular] + pmet_HMR_2073 [mitochondria] -> estrone-2,3-quinone [mitochondria] + GSH [mitochondria]
   Genes: MGST3

443. (No9)
   2.8935e-08 prot_P78417 [extracellular] + pmet_HMR_2073 [mitochondria] -> estrone-2,3-quinone [mitochondria] + GSH [mitochondria]
   Genes: GSTO1

444. (No10)
   2.8935e-08 prot_Q03013 [extracellular] + pmet_HMR_2073 [mitochondria] -> estrone-2,3-quinone [mitochondria] + GSH [mitochondria]
   Genes: GSTM4

445. (No11)
   2.8935e-08 prot_O15217 [extracellular] + pmet_HMR_2073 [mitochondria] -> estrone-2,3-quinone [mitochondria] + GSH [mitochondria]
   Genes: GSTA4

446. (No12)
   2.8935e-08 prot_Q9Y2Q3 [extracellular] + pmet_HMR_2073 [mitochondria] -> estrone-2,3-quinone [mitochondria] + GSH [mitochondria]
   Genes: GSTK1

447. (No13)
   2.8935e-08 prot_P28161 [extracellular] + pmet_HMR_2073 [mitochondria] -> estrone-2,3-quinone [mitochondria] + GSH [mitochondria]
   Genes: GSTM2

448. (No14)
   2.8935e-08 prot_P08263 [extracellular] + pmet_HMR_2073 [mitochondria] -> estrone-2,3-quinone [mitochondria] + GSH [mitochondria]
   Genes: GSTA1

449. (reversible) (No2)
   2.0276e-07 prot_P09211 [extracellular] + pmet_HMR_2073_REV [mitochondria] -> 2-hydroxyestrone-4-S-glutathione [mitochondria]
   Genes: GSTP1

450. (reversible) (No3)
   2.0276e-07 prot_Q99735 [extracellular] + pmet_HMR_2073_REV [mitochondria] -> 2-hydroxyestrone-4-S-glutathione [mitochondria]
   Genes: MGST2

451. (reversible) (No4)
   2.0276e-07 prot_O43708 [extracellular] + pmet_HMR_2073_REV [mitochondria] -> 2-hydroxyestrone-4-S-glutathione [mitochondria]
   Genes: GSTZ1

452. (reversible) (No5)
   2.0276e-07 prot_P0CG30 [extracellular] + pmet_HMR_2073_REV [mitochondria] -> 2-hydroxyestrone-4-S-glutathione [mitochondria]
   Genes: GSTT2B

453. (reversible) (No6)
   2.0276e-07 prot_P09488 [extracellular] + pmet_HMR_2073_REV [mitochondria] -> 2-hydroxyestrone-4-S-glutathione [mitochondria]
   Genes: GSTM1

454. (reversible) (No7)
   2.0276e-07 prot_P21266 [extracellular] + pmet_HMR_2073_REV [mitochondria] -> 2-hydroxyestrone-4-S-glutathione [mitochondria]
   Genes: GSTM3

455. (reversible) (No8)
   2.0276e-07 prot_O14880 [extracellular] + pmet_HMR_2073_REV [mitochondria] -> 2-hydroxyestrone-4-S-glutathione [mitochondria]
   Genes: MGST3

456. (reversible) (No9)
   2.0276e-07 prot_P78417 [extracellular] + pmet_HMR_2073_REV [mitochondria] -> 2-hydroxyestrone-4-S-glutathione [mitochondria]
   Genes: GSTO1

457. (reversible) (No10)
   2.0276e-07 prot_Q03013 [extracellular] + pmet_HMR_2073_REV [mitochondria] -> 2-hydroxyestrone-4-S-glutathione [mitochondria]
   Genes: GSTM4

458. (reversible) (No11)
   2.0276e-07 prot_O15217 [extracellular] + pmet_HMR_2073_REV [mitochondria] -> 2-hydroxyestrone-4-S-glutathione [mitochondria]
   Genes: GSTA4

459. (reversible) (No12)
   2.0276e-07 prot_Q9Y2Q3 [extracellular] + pmet_HMR_2073_REV [mitochondria] -> 2-hydroxyestrone-4-S-glutathione [mitochondria]
   Genes: GSTK1

460. (reversible) (No13)
   2.0276e-07 prot_P28161 [extracellular] + pmet_HMR_2073_REV [mitochondria] -> 2-hydroxyestrone-4-S-glutathione [mitochondria]
   Genes: GSTM2

461. (reversible) (No14)
   2.0276e-07 prot_P08263 [extracellular] + pmet_HMR_2073_REV [mitochondria] -> 2-hydroxyestrone-4-S-glutathione [mitochondria]
   Genes: GSTA1

462. (No2)
   2.8935e-08 prot_P09211 [extracellular] + pmet_HMR_2069 [mitochondria] -> estrone-2,3-quinone [mitochondria] + GSH [mitochondria]
   Genes: GSTP1

463. (No3)
   2.8935e-08 prot_Q99735 [extracellular] + pmet_HMR_2069 [mitochondria] -> estrone-2,3-quinone [mitochondria] + GSH [mitochondria]
   Genes: MGST2

464. (No4)
   2.8935e-08 prot_O43708 [extracellular] + pmet_HMR_2069 [mitochondria] -> estrone-2,3-quinone [mitochondria] + GSH [mitochondria]
   Genes: GSTZ1

465. (No5)
   2.8935e-08 prot_P0CG30 [extracellular] + pmet_HMR_2069 [mitochondria] -> estrone-2,3-quinone [mitochondria] + GSH [mitochondria]
   Genes: GSTT2B

466. (No6)
   2.8935e-08 prot_P09488 [extracellular] + pmet_HMR_2069 [mitochondria] -> estrone-2,3-quinone [mitochondria] + GSH [mitochondria]
   Genes: GSTM1

467. (No7)
   2.8935e-08 prot_P21266 [extracellular] + pmet_HMR_2069 [mitochondria] -> estrone-2,3-quinone [mitochondria] + GSH [mitochondria]
   Genes: GSTM3

468. (No8)
   2.8935e-08 prot_O14880 [extracellular] + pmet_HMR_2069 [mitochondria] -> estrone-2,3-quinone [mitochondria] + GSH [mitochondria]
   Genes: MGST3

469. (No9)
   2.8935e-08 prot_P78417 [extracellular] + pmet_HMR_2069 [mitochondria] -> estrone-2,3-quinone [mitochondria] + GSH [mitochondria]
   Genes: GSTO1

470. (No10)
   2.8935e-08 prot_Q03013 [extracellular] + pmet_HMR_2069 [mitochondria] -> estrone-2,3-quinone [mitochondria] + GSH [mitochondria]
   Genes: GSTM4

471. (No11)
   2.8935e-08 prot_O15217 [extracellular] + pmet_HMR_2069 [mitochondria] -> estrone-2,3-quinone [mitochondria] + GSH [mitochondria]
   Genes: GSTA4

472. (No12)
   2.8935e-08 prot_Q9Y2Q3 [extracellular] + pmet_HMR_2069 [mitochondria] -> estrone-2,3-quinone [mitochondria] + GSH [mitochondria]
   Genes: GSTK1

473. (No13)
   2.8935e-08 prot_P28161 [extracellular] + pmet_HMR_2069 [mitochondria] -> estrone-2,3-quinone [mitochondria] + GSH [mitochondria]
   Genes: GSTM2

474. (No14)
   2.8935e-08 prot_P08263 [extracellular] + pmet_HMR_2069 [mitochondria] -> estrone-2,3-quinone [mitochondria] + GSH [mitochondria]
   Genes: GSTA1

475. (arm)
   2-hydroxyestrone-1-S-glutathione -> pmet_HMR_2070  (endoplasmic reticulum)
   Genes: MGST1 or GSTP1 or MGST2 or GSTZ1 or GSTT2B or GSTM1 or GSTM3 or MGST3 or GSTO1 or GSTM4 or GSTA4 or GSTK1 or GSTM2 or GSTA1

476. (No1)
   2.8935e-08 prot_P10620 [extracellular] + pmet_HMR_2070 [endoplasmic reticulum] -> estrone-2,3-quinone [endoplasmic reticulum] + GSH [endoplasmic reticulum]
   Genes: MGST1

477. (reversible) (arm)
   estrone-2,3-quinone + GSH -> pmet_HMR_2070_REV  (endoplasmic reticulum)
   Genes: MGST1 or GSTP1 or MGST2 or GSTZ1 or GSTT2B or GSTM1 or GSTM3 or MGST3 or GSTO1 or GSTM4 or GSTA4 or GSTK1 or GSTM2 or GSTA1

478. (reversible) (No1)
   2.0276e-07 prot_P10620 [extracellular] + pmet_HMR_2070_REV [endoplasmic reticulum] -> 2-hydroxyestrone-1-S-glutathione [endoplasmic reticulum]
   Genes: MGST1

479. (reversible) (No2)
   2.0276e-07 prot_P09211 [extracellular] + pmet_HMR_2070_REV [endoplasmic reticulum] -> 2-hydroxyestrone-1-S-glutathione [endoplasmic reticulum]
   Genes: GSTP1

480. (reversible) (No3)
   2.0276e-07 prot_Q99735 [extracellular] + pmet_HMR_2070_REV [endoplasmic reticulum] -> 2-hydroxyestrone-1-S-glutathione [endoplasmic reticulum]
   Genes: MGST2

481. (reversible) (No4)
   2.0276e-07 prot_O43708 [extracellular] + pmet_HMR_2070_REV [endoplasmic reticulum] -> 2-hydroxyestrone-1-S-glutathione [endoplasmic reticulum]
   Genes: GSTZ1

482. (reversible) (No5)
   2.0276e-07 prot_P0CG30 [extracellular] + pmet_HMR_2070_REV [endoplasmic reticulum] -> 2-hydroxyestrone-1-S-glutathione [endoplasmic reticulum]
   Genes: GSTT2B

483. (reversible) (No6)
   2.0276e-07 prot_P09488 [extracellular] + pmet_HMR_2070_REV [endoplasmic reticulum] -> 2-hydroxyestrone-1-S-glutathione [endoplasmic reticulum]
   Genes: GSTM1

484. (reversible) (No7)
   2.0276e-07 prot_P21266 [extracellular] + pmet_HMR_2070_REV [endoplasmic reticulum] -> 2-hydroxyestrone-1-S-glutathione [endoplasmic reticulum]
   Genes: GSTM3

485. (reversible) (No8)
   2.0276e-07 prot_O14880 [extracellular] + pmet_HMR_2070_REV [endoplasmic reticulum] -> 2-hydroxyestrone-1-S-glutathione [endoplasmic reticulum]
   Genes: MGST3

486. (reversible) (No9)
   2.0276e-07 prot_P78417 [extracellular] + pmet_HMR_2070_REV [endoplasmic reticulum] -> 2-hydroxyestrone-1-S-glutathione [endoplasmic reticulum]
   Genes: GSTO1

487. (reversible) (No10)
   2.0276e-07 prot_Q03013 [extracellular] + pmet_HMR_2070_REV [endoplasmic reticulum] -> 2-hydroxyestrone-1-S-glutathione [endoplasmic reticulum]
   Genes: GSTM4

488. (reversible) (No11)
   2.0276e-07 prot_O15217 [extracellular] + pmet_HMR_2070_REV [endoplasmic reticulum] -> 2-hydroxyestrone-1-S-glutathione [endoplasmic reticulum]
   Genes: GSTA4

489. (reversible) (No12)
   2.0276e-07 prot_Q9Y2Q3 [extracellular] + pmet_HMR_2070_REV [endoplasmic reticulum] -> 2-hydroxyestrone-1-S-glutathione [endoplasmic reticulum]
   Genes: GSTK1

490. (reversible) (No13)
   2.0276e-07 prot_P28161 [extracellular] + pmet_HMR_2070_REV [endoplasmic reticulum] -> 2-hydroxyestrone-1-S-glutathione [endoplasmic reticulum]
   Genes: GSTM2

491. (reversible) (No14)
   2.0276e-07 prot_P08263 [extracellular] + pmet_HMR_2070_REV [endoplasmic reticulum] -> 2-hydroxyestrone-1-S-glutathione [endoplasmic reticulum]
   Genes: GSTA1

492. (reversible) (arm)
   estrone-2,3-quinone + GSH -> pmet_HMR_2074_REV  (endoplasmic reticulum)
   Genes: MGST1 or GSTP1 or MGST2 or GSTZ1 or GSTT2B or GSTM1 or GSTM3 or MGST3 or GSTO1 or GSTM4 or GSTA4 or GSTK1 or GSTM2 or GSTA1

493. (reversible) (No1)
   2.0276e-07 prot_P10620 [extracellular] + pmet_HMR_2074_REV [endoplasmic reticulum] -> 2-hydroxyestrone-4-S-glutathione [endoplasmic reticulum]
   Genes: MGST1

494. (arm)
   2-hydroxyestrone-4-S-glutathione -> pmet_HMR_2074  (endoplasmic reticulum)
   Genes: MGST1 or GSTP1 or MGST2 or GSTZ1 or GSTT2B or GSTM1 or GSTM3 or MGST3 or GSTO1 or GSTM4 or GSTA4 or GSTK1 or GSTM2 or GSTA1

495. (No1)
   2.8935e-08 prot_P10620 [extracellular] + pmet_HMR_2074 [endoplasmic reticulum] -> estrone-2,3-quinone [endoplasmic reticulum] + GSH [endoplasmic reticulum]
   Genes: MGST1

496. (arm)
   17beta-estradiol-3,4-quinone + GSH -> pmet_HMR_2097  (endoplasmic reticulum)
   Genes: MGST1 or GSTP1 or MGST2 or GSTZ1 or GSTT2B or GSTM1 or GSTM3 or MGST3 or GSTO1 or GSTM4 or GSTA4 or GSTK1 or GSTM2 or GSTA1

497. (No1)
   2.0276e-07 prot_P10620 [extracellular] + pmet_HMR_2097 [endoplasmic reticulum] -> 4-hydroxy-17beta-estradiol-2-S-glutathione [endoplasmic reticulum]
   Genes: MGST1

498. (reversible) (arm)
   4-hydroxy-17beta-estradiol-2-S-glutathione -> pmet_HMR_2097_REV  (endoplasmic reticulum)
   Genes: MGST1 or GSTP1 or MGST2 or GSTZ1 or GSTT2B or GSTM1 or GSTM3 or MGST3 or GSTO1 or GSTM4 or GSTA4 or GSTK1 or GSTM2 or GSTA1

499. (reversible) (No1)
   2.8935e-08 prot_P10620 [extracellular] + pmet_HMR_2097_REV [endoplasmic reticulum] -> 17beta-estradiol-3,4-quinone [endoplasmic reticulum] + GSH [endoplasmic reticulum]
   Genes: MGST1

500. (arm)
   17beta-estradiol-2,3-quinone + GSH -> pmet_HMR_2108  (endoplasmic reticulum)
   Genes: MGST1 or GSTP1 or MGST2 or GSTZ1 or GSTT2B or GSTM1 or GSTM3 or MGST3 or GSTO1 or GSTM4 or GSTA4 or GSTK1 or GSTM2 or GSTA1

501. (No1)
   2.0276e-07 prot_P10620 [extracellular] + pmet_HMR_2108 [endoplasmic reticulum] -> 2-hydroxy-17beta-estradiol-4-S-glutathione [endoplasmic reticulum]
   Genes: MGST1

502. (reversible) (arm)
   2-hydroxy-17beta-estradiol-4-S-glutathione -> pmet_HMR_2108_REV  (endoplasmic reticulum)
   Genes: MGST1 or GSTP1 or MGST2 or GSTZ1 or GSTT2B or GSTM1 or GSTM3 or MGST3 or GSTO1 or GSTM4 or GSTA4 or GSTK1 or GSTM2 or GSTA1

503. (reversible) (No1)
   2.8935e-08 prot_P10620 [extracellular] + pmet_HMR_2108_REV [endoplasmic reticulum] -> 17beta-estradiol-2,3-quinone [endoplasmic reticulum] + GSH [endoplasmic reticulum]
   Genes: MGST1

504. (arm)
   17beta-estradiol-2,3-quinone + GSH -> pmet_HMR_2112  (endoplasmic reticulum)
   Genes: MGST1 or GSTP1 or MGST2 or GSTZ1 or GSTT2B or GSTM1 or GSTM3 or MGST3 or GSTO1 or GSTM4 or GSTA4 or GSTK1 or GSTM2 or GSTA1

505. (No1)
   2.0276e-07 prot_P10620 [extracellular] + pmet_HMR_2112 [endoplasmic reticulum] -> 2-hydroxy-17beta-estradiol-1-S-glutathione [endoplasmic reticulum]
   Genes: MGST1

506. (reversible) (arm)
   2-hydroxy-17beta-estradiol-1-S-glutathione -> pmet_HMR_2112_REV  (endoplasmic reticulum)
   Genes: MGST1 or GSTP1 or MGST2 or GSTZ1 or GSTT2B or GSTM1 or GSTM3 or MGST3 or GSTO1 or GSTM4 or GSTA4 or GSTK1 or GSTM2 or GSTA1

507. (reversible) (No1)
   2.8935e-08 prot_P10620 [extracellular] + pmet_HMR_2112_REV [endoplasmic reticulum] -> 17beta-estradiol-2,3-quinone [endoplasmic reticulum] + GSH [endoplasmic reticulum]
   Genes: MGST1

508. (reversible) (arm)
   estrone-3,4-quinone + GSH -> pmet_HMR_2085_REV  (endoplasmic reticulum)
   Genes: MGST1 or GSTP1 or MGST2 or GSTZ1 or GSTT2B or GSTM1 or GSTM3 or MGST3 or GSTO1 or GSTM4 or GSTA4 or GSTK1 or GSTM2 or GSTA1

509. (reversible) (No1)
   2.0276e-07 prot_P10620 [extracellular] + pmet_HMR_2085_REV [endoplasmic reticulum] -> 4-hydroxyestrone-2-S-glutathione [endoplasmic reticulum]
   Genes: MGST1

510. (arm)
   4-hydroxyestrone-2-S-glutathione -> pmet_HMR_2085  (endoplasmic reticulum)
   Genes: MGST1 or GSTP1 or MGST2 or GSTZ1 or GSTT2B or GSTM1 or GSTM3 or MGST3 or GSTO1 or GSTM4 or GSTA4 or GSTK1 or GSTM2 or GSTA1

511. (No1)
   2.8935e-08 prot_P10620 [extracellular] + pmet_HMR_2085 [endoplasmic reticulum] -> estrone-3,4-quinone [endoplasmic reticulum] + GSH [endoplasmic reticulum]
   Genes: MGST1

512. (No2)
   2.8935e-08 prot_P09211 [extracellular] + pmet_HMR_2085 [endoplasmic reticulum] -> estrone-3,4-quinone [endoplasmic reticulum] + GSH [endoplasmic reticulum]
   Genes: GSTP1

513. (No3)
   2.8935e-08 prot_Q99735 [extracellular] + pmet_HMR_2085 [endoplasmic reticulum] -> estrone-3,4-quinone [endoplasmic reticulum] + GSH [endoplasmic reticulum]
   Genes: MGST2

514. (No4)
   2.8935e-08 prot_O43708 [extracellular] + pmet_HMR_2085 [endoplasmic reticulum] -> estrone-3,4-quinone [endoplasmic reticulum] + GSH [endoplasmic reticulum]
   Genes: GSTZ1

515. (No5)
   2.8935e-08 prot_P0CG30 [extracellular] + pmet_HMR_2085 [endoplasmic reticulum] -> estrone-3,4-quinone [endoplasmic reticulum] + GSH [endoplasmic reticulum]
   Genes: GSTT2B

516. (No6)
   2.8935e-08 prot_P09488 [extracellular] + pmet_HMR_2085 [endoplasmic reticulum] -> estrone-3,4-quinone [endoplasmic reticulum] + GSH [endoplasmic reticulum]
   Genes: GSTM1

517. (No7)
   2.8935e-08 prot_P21266 [extracellular] + pmet_HMR_2085 [endoplasmic reticulum] -> estrone-3,4-quinone [endoplasmic reticulum] + GSH [endoplasmic reticulum]
   Genes: GSTM3

518. (No8)
   2.8935e-08 prot_O14880 [extracellular] + pmet_HMR_2085 [endoplasmic reticulum] -> estrone-3,4-quinone [endoplasmic reticulum] + GSH [endoplasmic reticulum]
   Genes: MGST3

519. (No9)
   2.8935e-08 prot_P78417 [extracellular] + pmet_HMR_2085 [endoplasmic reticulum] -> estrone-3,4-quinone [endoplasmic reticulum] + GSH [endoplasmic reticulum]
   Genes: GSTO1

520. (No10)
   2.8935e-08 prot_Q03013 [extracellular] + pmet_HMR_2085 [endoplasmic reticulum] -> estrone-3,4-quinone [endoplasmic reticulum] + GSH [endoplasmic reticulum]
   Genes: GSTM4

521. (No11)
   2.8935e-08 prot_O15217 [extracellular] + pmet_HMR_2085 [endoplasmic reticulum] -> estrone-3,4-quinone [endoplasmic reticulum] + GSH [endoplasmic reticulum]
   Genes: GSTA4

522. (No12)
   2.8935e-08 prot_Q9Y2Q3 [extracellular] + pmet_HMR_2085 [endoplasmic reticulum] -> estrone-3,4-quinone [endoplasmic reticulum] + GSH [endoplasmic reticulum]
   Genes: GSTK1

523. (No13)
   2.8935e-08 prot_P28161 [extracellular] + pmet_HMR_2085 [endoplasmic reticulum] -> estrone-3,4-quinone [endoplasmic reticulum] + GSH [endoplasmic reticulum]
   Genes: GSTM2

524. (No14)
   2.8935e-08 prot_P08263 [extracellular] + pmet_HMR_2085 [endoplasmic reticulum] -> estrone-3,4-quinone [endoplasmic reticulum] + GSH [endoplasmic reticulum]
   Genes: GSTA1

525. (reversible) (No2)
   2.0276e-07 prot_P09211 [extracellular] + pmet_HMR_2085_REV [endoplasmic reticulum] -> 4-hydroxyestrone-2-S-glutathione [endoplasmic reticulum]
   Genes: GSTP1

526. (reversible) (No3)
   2.0276e-07 prot_Q99735 [extracellular] + pmet_HMR_2085_REV [endoplasmic reticulum] -> 4-hydroxyestrone-2-S-glutathione [endoplasmic reticulum]
   Genes: MGST2

527. (reversible) (No4)
   2.0276e-07 prot_O43708 [extracellular] + pmet_HMR_2085_REV [endoplasmic reticulum] -> 4-hydroxyestrone-2-S-glutathione [endoplasmic reticulum]
   Genes: GSTZ1

528. (reversible) (No5)
   2.0276e-07 prot_P0CG30 [extracellular] + pmet_HMR_2085_REV [endoplasmic reticulum] -> 4-hydroxyestrone-2-S-glutathione [endoplasmic reticulum]
   Genes: GSTT2B

529. (reversible) (No6)
   2.0276e-07 prot_P09488 [extracellular] + pmet_HMR_2085_REV [endoplasmic reticulum] -> 4-hydroxyestrone-2-S-glutathione [endoplasmic reticulum]
   Genes: GSTM1

530. (reversible) (No7)
   2.0276e-07 prot_P21266 [extracellular] + pmet_HMR_2085_REV [endoplasmic reticulum] -> 4-hydroxyestrone-2-S-glutathione [endoplasmic reticulum]
   Genes: GSTM3

531. (reversible) (No8)
   2.0276e-07 prot_O14880 [extracellular] + pmet_HMR_2085_REV [endoplasmic reticulum] -> 4-hydroxyestrone-2-S-glutathione [endoplasmic reticulum]
   Genes: MGST3

532. (reversible) (No9)
   2.0276e-07 prot_P78417 [extracellular] + pmet_HMR_2085_REV [endoplasmic reticulum] -> 4-hydroxyestrone-2-S-glutathione [endoplasmic reticulum]
   Genes: GSTO1

533. (reversible) (No10)
   2.0276e-07 prot_Q03013 [extracellular] + pmet_HMR_2085_REV [endoplasmic reticulum] -> 4-hydroxyestrone-2-S-glutathione [endoplasmic reticulum]
   Genes: GSTM4

534. (reversible) (No11)
   2.0276e-07 prot_O15217 [extracellular] + pmet_HMR_2085_REV [endoplasmic reticulum] -> 4-hydroxyestrone-2-S-glutathione [endoplasmic reticulum]
   Genes: GSTA4

535. (reversible) (No12)
   2.0276e-07 prot_Q9Y2Q3 [extracellular] + pmet_HMR_2085_REV [endoplasmic reticulum] -> 4-hydroxyestrone-2-S-glutathione [endoplasmic reticulum]
   Genes: GSTK1

536. (reversible) (No13)
   2.0276e-07 prot_P28161 [extracellular] + pmet_HMR_2085_REV [endoplasmic reticulum] -> 4-hydroxyestrone-2-S-glutathione [endoplasmic reticulum]
   Genes: GSTM2

537. (reversible) (No14)
   2.0276e-07 prot_P08263 [extracellular] + pmet_HMR_2085_REV [endoplasmic reticulum] -> 4-hydroxyestrone-2-S-glutathione [endoplasmic reticulum]
   Genes: GSTA1

538. (reversible) (No2)
   2.8935e-08 prot_P09211 [extracellular] + pmet_HMR_2112_REV [endoplasmic reticulum] -> 17beta-estradiol-2,3-quinone [endoplasmic reticulum] + GSH [endoplasmic reticulum]
   Genes: GSTP1

539. (reversible) (No3)
   2.8935e-08 prot_Q99735 [extracellular] + pmet_HMR_2112_REV [endoplasmic reticulum] -> 17beta-estradiol-2,3-quinone [endoplasmic reticulum] + GSH [endoplasmic reticulum]
   Genes: MGST2

540. (reversible) (No4)
   2.8935e-08 prot_O43708 [extracellular] + pmet_HMR_2112_REV [endoplasmic reticulum] -> 17beta-estradiol-2,3-quinone [endoplasmic reticulum] + GSH [endoplasmic reticulum]
   Genes: GSTZ1

541. (reversible) (No5)
   2.8935e-08 prot_P0CG30 [extracellular] + pmet_HMR_2112_REV [endoplasmic reticulum] -> 17beta-estradiol-2,3-quinone [endoplasmic reticulum] + GSH [endoplasmic reticulum]
   Genes: GSTT2B

542. (reversible) (No6)
   2.8935e-08 prot_P09488 [extracellular] + pmet_HMR_2112_REV [endoplasmic reticulum] -> 17beta-estradiol-2,3-quinone [endoplasmic reticulum] + GSH [endoplasmic reticulum]
   Genes: GSTM1

543. (reversible) (No7)
   2.8935e-08 prot_P21266 [extracellular] + pmet_HMR_2112_REV [endoplasmic reticulum] -> 17beta-estradiol-2,3-quinone [endoplasmic reticulum] + GSH [endoplasmic reticulum]
   Genes: GSTM3

544. (reversible) (No8)
   2.8935e-08 prot_O14880 [extracellular] + pmet_HMR_2112_REV [endoplasmic reticulum] -> 17beta-estradiol-2,3-quinone [endoplasmic reticulum] + GSH [endoplasmic reticulum]
   Genes: MGST3

545. (reversible) (No9)
   2.8935e-08 prot_P78417 [extracellular] + pmet_HMR_2112_REV [endoplasmic reticulum] -> 17beta-estradiol-2,3-quinone [endoplasmic reticulum] + GSH [endoplasmic reticulum]
   Genes: GSTO1

546. (reversible) (No10)
   2.8935e-08 prot_Q03013 [extracellular] + pmet_HMR_2112_REV [endoplasmic reticulum] -> 17beta-estradiol-2,3-quinone [endoplasmic reticulum] + GSH [endoplasmic reticulum]
   Genes: GSTM4

547. (reversible) (No11)
   2.8935e-08 prot_O15217 [extracellular] + pmet_HMR_2112_REV [endoplasmic reticulum] -> 17beta-estradiol-2,3-quinone [endoplasmic reticulum] + GSH [endoplasmic reticulum]
   Genes: GSTA4

548. (reversible) (No12)
   2.8935e-08 prot_Q9Y2Q3 [extracellular] + pmet_HMR_2112_REV [endoplasmic reticulum] -> 17beta-estradiol-2,3-quinone [endoplasmic reticulum] + GSH [endoplasmic reticulum]
   Genes: GSTK1

549. (reversible) (No13)
   2.8935e-08 prot_P28161 [extracellular] + pmet_HMR_2112_REV [endoplasmic reticulum] -> 17beta-estradiol-2,3-quinone [endoplasmic reticulum] + GSH [endoplasmic reticulum]
   Genes: GSTM2

550. (reversible) (No14)
   2.8935e-08 prot_P08263 [extracellular] + pmet_HMR_2112_REV [endoplasmic reticulum] -> 17beta-estradiol-2,3-quinone [endoplasmic reticulum] + GSH [endoplasmic reticulum]
   Genes: GSTA1

551. (No2)
   2.0276e-07 prot_P09211 [extracellular] + pmet_HMR_2112 [endoplasmic reticulum] -> 2-hydroxy-17beta-estradiol-1-S-glutathione [endoplasmic reticulum]
   Genes: GSTP1

552. (No3)
   2.0276e-07 prot_Q99735 [extracellular] + pmet_HMR_2112 [endoplasmic reticulum] -> 2-hydroxy-17beta-estradiol-1-S-glutathione [endoplasmic reticulum]
   Genes: MGST2

553. (No4)
   2.0276e-07 prot_O43708 [extracellular] + pmet_HMR_2112 [endoplasmic reticulum] -> 2-hydroxy-17beta-estradiol-1-S-glutathione [endoplasmic reticulum]
   Genes: GSTZ1

554. (No5)
   2.0276e-07 prot_P0CG30 [extracellular] + pmet_HMR_2112 [endoplasmic reticulum] -> 2-hydroxy-17beta-estradiol-1-S-glutathione [endoplasmic reticulum]
   Genes: GSTT2B

555. (No6)
   2.0276e-07 prot_P09488 [extracellular] + pmet_HMR_2112 [endoplasmic reticulum] -> 2-hydroxy-17beta-estradiol-1-S-glutathione [endoplasmic reticulum]
   Genes: GSTM1

556. (No7)
   2.0276e-07 prot_P21266 [extracellular] + pmet_HMR_2112 [endoplasmic reticulum] -> 2-hydroxy-17beta-estradiol-1-S-glutathione [endoplasmic reticulum]
   Genes: GSTM3

557. (No8)
   2.0276e-07 prot_O14880 [extracellular] + pmet_HMR_2112 [endoplasmic reticulum] -> 2-hydroxy-17beta-estradiol-1-S-glutathione [endoplasmic reticulum]
   Genes: MGST3

558. (No9)
   2.0276e-07 prot_P78417 [extracellular] + pmet_HMR_2112 [endoplasmic reticulum] -> 2-hydroxy-17beta-estradiol-1-S-glutathione [endoplasmic reticulum]
   Genes: GSTO1

559. (No10)
   2.0276e-07 prot_Q03013 [extracellular] + pmet_HMR_2112 [endoplasmic reticulum] -> 2-hydroxy-17beta-estradiol-1-S-glutathione [endoplasmic reticulum]
   Genes: GSTM4

560. (No11)
   2.0276e-07 prot_O15217 [extracellular] + pmet_HMR_2112 [endoplasmic reticulum] -> 2-hydroxy-17beta-estradiol-1-S-glutathione [endoplasmic reticulum]
   Genes: GSTA4

561. (No12)
   2.0276e-07 prot_Q9Y2Q3 [extracellular] + pmet_HMR_2112 [endoplasmic reticulum] -> 2-hydroxy-17beta-estradiol-1-S-glutathione [endoplasmic reticulum]
   Genes: GSTK1

562. (No13)
   2.0276e-07 prot_P28161 [extracellular] + pmet_HMR_2112 [endoplasmic reticulum] -> 2-hydroxy-17beta-estradiol-1-S-glutathione [endoplasmic reticulum]
   Genes: GSTM2

563. (No14)
   2.0276e-07 prot_P08263 [extracellular] + pmet_HMR_2112 [endoplasmic reticulum] -> 2-hydroxy-17beta-estradiol-1-S-glutathione [endoplasmic reticulum]
   Genes: GSTA1

564. (reversible) (No2)
   2.8935e-08 prot_P09211 [extracellular] + pmet_HMR_2108_REV [endoplasmic reticulum] -> 17beta-estradiol-2,3-quinone [endoplasmic reticulum] + GSH [endoplasmic reticulum]
   Genes: GSTP1

565. (reversible) (No3)
   2.8935e-08 prot_Q99735 [extracellular] + pmet_HMR_2108_REV [endoplasmic reticulum] -> 17beta-estradiol-2,3-quinone [endoplasmic reticulum] + GSH [endoplasmic reticulum]
   Genes: MGST2

566. (reversible) (No4)
   2.8935e-08 prot_O43708 [extracellular] + pmet_HMR_2108_REV [endoplasmic reticulum] -> 17beta-estradiol-2,3-quinone [endoplasmic reticulum] + GSH [endoplasmic reticulum]
   Genes: GSTZ1

567. (reversible) (No5)
   2.8935e-08 prot_P0CG30 [extracellular] + pmet_HMR_2108_REV [endoplasmic reticulum] -> 17beta-estradiol-2,3-quinone [endoplasmic reticulum] + GSH [endoplasmic reticulum]
   Genes: GSTT2B

568. (reversible) (No6)
   2.8935e-08 prot_P09488 [extracellular] + pmet_HMR_2108_REV [endoplasmic reticulum] -> 17beta-estradiol-2,3-quinone [endoplasmic reticulum] + GSH [endoplasmic reticulum]
   Genes: GSTM1

569. (reversible) (No7)
   2.8935e-08 prot_P21266 [extracellular] + pmet_HMR_2108_REV [endoplasmic reticulum] -> 17beta-estradiol-2,3-quinone [endoplasmic reticulum] + GSH [endoplasmic reticulum]
   Genes: GSTM3

570. (reversible) (No8)
   2.8935e-08 prot_O14880 [extracellular] + pmet_HMR_2108_REV [endoplasmic reticulum] -> 17beta-estradiol-2,3-quinone [endoplasmic reticulum] + GSH [endoplasmic reticulum]
   Genes: MGST3

571. (reversible) (No9)
   2.8935e-08 prot_P78417 [extracellular] + pmet_HMR_2108_REV [endoplasmic reticulum] -> 17beta-estradiol-2,3-quinone [endoplasmic reticulum] + GSH [endoplasmic reticulum]
   Genes: GSTO1

572. (reversible) (No10)
   2.8935e-08 prot_Q03013 [extracellular] + pmet_HMR_2108_REV [endoplasmic reticulum] -> 17beta-estradiol-2,3-quinone [endoplasmic reticulum] + GSH [endoplasmic reticulum]
   Genes: GSTM4

573. (reversible) (No11)
   2.8935e-08 prot_O15217 [extracellular] + pmet_HMR_2108_REV [endoplasmic reticulum] -> 17beta-estradiol-2,3-quinone [endoplasmic reticulum] + GSH [endoplasmic reticulum]
   Genes: GSTA4

574. (reversible) (No12)
   2.8935e-08 prot_Q9Y2Q3 [extracellular] + pmet_HMR_2108_REV [endoplasmic reticulum] -> 17beta-estradiol-2,3-quinone [endoplasmic reticulum] + GSH [endoplasmic reticulum]
   Genes: GSTK1

575. (reversible) (No13)
   2.8935e-08 prot_P28161 [extracellular] + pmet_HMR_2108_REV [endoplasmic reticulum] -> 17beta-estradiol-2,3-quinone [endoplasmic reticulum] + GSH [endoplasmic reticulum]
   Genes: GSTM2

576. (reversible) (No14)
   2.8935e-08 prot_P08263 [extracellular] + pmet_HMR_2108_REV [endoplasmic reticulum] -> 17beta-estradiol-2,3-quinone [endoplasmic reticulum] + GSH [endoplasmic reticulum]
   Genes: GSTA1

577. (No2)
   2.0276e-07 prot_P09211 [extracellular] + pmet_HMR_2108 [endoplasmic reticulum] -> 2-hydroxy-17beta-estradiol-4-S-glutathione [endoplasmic reticulum]
   Genes: GSTP1

578. (No3)
   2.0276e-07 prot_Q99735 [extracellular] + pmet_HMR_2108 [endoplasmic reticulum] -> 2-hydroxy-17beta-estradiol-4-S-glutathione [endoplasmic reticulum]
   Genes: MGST2

579. (No4)
   2.0276e-07 prot_O43708 [extracellular] + pmet_HMR_2108 [endoplasmic reticulum] -> 2-hydroxy-17beta-estradiol-4-S-glutathione [endoplasmic reticulum]
   Genes: GSTZ1

580. (No5)
   2.0276e-07 prot_P0CG30 [extracellular] + pmet_HMR_2108 [endoplasmic reticulum] -> 2-hydroxy-17beta-estradiol-4-S-glutathione [endoplasmic reticulum]
   Genes: GSTT2B

581. (No6)
   2.0276e-07 prot_P09488 [extracellular] + pmet_HMR_2108 [endoplasmic reticulum] -> 2-hydroxy-17beta-estradiol-4-S-glutathione [endoplasmic reticulum]
   Genes: GSTM1

582. (No7)
   2.0276e-07 prot_P21266 [extracellular] + pmet_HMR_2108 [endoplasmic reticulum] -> 2-hydroxy-17beta-estradiol-4-S-glutathione [endoplasmic reticulum]
   Genes: GSTM3

583. (No8)
   2.0276e-07 prot_O14880 [extracellular] + pmet_HMR_2108 [endoplasmic reticulum] -> 2-hydroxy-17beta-estradiol-4-S-glutathione [endoplasmic reticulum]
   Genes: MGST3

584. (No9)
   2.0276e-07 prot_P78417 [extracellular] + pmet_HMR_2108 [endoplasmic reticulum] -> 2-hydroxy-17beta-estradiol-4-S-glutathione [endoplasmic reticulum]
   Genes: GSTO1

585. (No10)
   2.0276e-07 prot_Q03013 [extracellular] + pmet_HMR_2108 [endoplasmic reticulum] -> 2-hydroxy-17beta-estradiol-4-S-glutathione [endoplasmic reticulum]
   Genes: GSTM4

586. (No11)
   2.0276e-07 prot_O15217 [extracellular] + pmet_HMR_2108 [endoplasmic reticulum] -> 2-hydroxy-17beta-estradiol-4-S-glutathione [endoplasmic reticulum]
   Genes: GSTA4

587. (No12)
   2.0276e-07 prot_Q9Y2Q3 [extracellular] + pmet_HMR_2108 [endoplasmic reticulum] -> 2-hydroxy-17beta-estradiol-4-S-glutathione [endoplasmic reticulum]
   Genes: GSTK1

588. (No13)
   2.0276e-07 prot_P28161 [extracellular] + pmet_HMR_2108 [endoplasmic reticulum] -> 2-hydroxy-17beta-estradiol-4-S-glutathione [endoplasmic reticulum]
   Genes: GSTM2

589. (No14)
   2.0276e-07 prot_P08263 [extracellular] + pmet_HMR_2108 [endoplasmic reticulum] -> 2-hydroxy-17beta-estradiol-4-S-glutathione [endoplasmic reticulum]
   Genes: GSTA1

590. (reversible) (No2)
   2.8935e-08 prot_P09211 [extracellular] + pmet_HMR_2097_REV [endoplasmic reticulum] -> 17beta-estradiol-3,4-quinone [endoplasmic reticulum] + GSH [endoplasmic reticulum]
   Genes: GSTP1

591. (reversible) (No3)
   2.8935e-08 prot_Q99735 [extracellular] + pmet_HMR_2097_REV [endoplasmic reticulum] -> 17beta-estradiol-3,4-quinone [endoplasmic reticulum] + GSH [endoplasmic reticulum]
   Genes: MGST2

592. (reversible) (No4)
   2.8935e-08 prot_O43708 [extracellular] + pmet_HMR_2097_REV [endoplasmic reticulum] -> 17beta-estradiol-3,4-quinone [endoplasmic reticulum] + GSH [endoplasmic reticulum]
   Genes: GSTZ1

593. (reversible) (No5)
   2.8935e-08 prot_P0CG30 [extracellular] + pmet_HMR_2097_REV [endoplasmic reticulum] -> 17beta-estradiol-3,4-quinone [endoplasmic reticulum] + GSH [endoplasmic reticulum]
   Genes: GSTT2B

594. (reversible) (No6)
   2.8935e-08 prot_P09488 [extracellular] + pmet_HMR_2097_REV [endoplasmic reticulum] -> 17beta-estradiol-3,4-quinone [endoplasmic reticulum] + GSH [endoplasmic reticulum]
   Genes: GSTM1

595. (reversible) (No7)
   2.8935e-08 prot_P21266 [extracellular] + pmet_HMR_2097_REV [endoplasmic reticulum] -> 17beta-estradiol-3,4-quinone [endoplasmic reticulum] + GSH [endoplasmic reticulum]
   Genes: GSTM3

596. (reversible) (No8)
   2.8935e-08 prot_O14880 [extracellular] + pmet_HMR_2097_REV [endoplasmic reticulum] -> 17beta-estradiol-3,4-quinone [endoplasmic reticulum] + GSH [endoplasmic reticulum]
   Genes: MGST3

597. (reversible) (No9)
   2.8935e-08 prot_P78417 [extracellular] + pmet_HMR_2097_REV [endoplasmic reticulum] -> 17beta-estradiol-3,4-quinone [endoplasmic reticulum] + GSH [endoplasmic reticulum]
   Genes: GSTO1

598. (reversible) (No10)
   2.8935e-08 prot_Q03013 [extracellular] + pmet_HMR_2097_REV [endoplasmic reticulum] -> 17beta-estradiol-3,4-quinone [endoplasmic reticulum] + GSH [endoplasmic reticulum]
   Genes: GSTM4

599. (reversible) (No11)
   2.8935e-08 prot_O15217 [extracellular] + pmet_HMR_2097_REV [endoplasmic reticulum] -> 17beta-estradiol-3,4-quinone [endoplasmic reticulum] + GSH [endoplasmic reticulum]
   Genes: GSTA4

600. (reversible) (No12)
   2.8935e-08 prot_Q9Y2Q3 [extracellular] + pmet_HMR_2097_REV [endoplasmic reticulum] -> 17beta-estradiol-3,4-quinone [endoplasmic reticulum] + GSH [endoplasmic reticulum]
   Genes: GSTK1

601. (reversible) (No13)
   2.8935e-08 prot_P28161 [extracellular] + pmet_HMR_2097_REV [endoplasmic reticulum] -> 17beta-estradiol-3,4-quinone [endoplasmic reticulum] + GSH [endoplasmic reticulum]
   Genes: GSTM2

602. (reversible) (No14)
   2.8935e-08 prot_P08263 [extracellular] + pmet_HMR_2097_REV [endoplasmic reticulum] -> 17beta-estradiol-3,4-quinone [endoplasmic reticulum] + GSH [endoplasmic reticulum]
   Genes: GSTA1

603. (No2)
   2.0276e-07 prot_P09211 [extracellular] + pmet_HMR_2097 [endoplasmic reticulum] -> 4-hydroxy-17beta-estradiol-2-S-glutathione [endoplasmic reticulum]
   Genes: GSTP1

604. (No3)
   2.0276e-07 prot_Q99735 [extracellular] + pmet_HMR_2097 [endoplasmic reticulum] -> 4-hydroxy-17beta-estradiol-2-S-glutathione [endoplasmic reticulum]
   Genes: MGST2

605. (No4)
   2.0276e-07 prot_O43708 [extracellular] + pmet_HMR_2097 [endoplasmic reticulum] -> 4-hydroxy-17beta-estradiol-2-S-glutathione [endoplasmic reticulum]
   Genes: GSTZ1

606. (No5)
   2.0276e-07 prot_P0CG30 [extracellular] + pmet_HMR_2097 [endoplasmic reticulum] -> 4-hydroxy-17beta-estradiol-2-S-glutathione [endoplasmic reticulum]
   Genes: GSTT2B

607. (No6)
   2.0276e-07 prot_P09488 [extracellular] + pmet_HMR_2097 [endoplasmic reticulum] -> 4-hydroxy-17beta-estradiol-2-S-glutathione [endoplasmic reticulum]
   Genes: GSTM1

608. (No7)
   2.0276e-07 prot_P21266 [extracellular] + pmet_HMR_2097 [endoplasmic reticulum] -> 4-hydroxy-17beta-estradiol-2-S-glutathione [endoplasmic reticulum]
   Genes: GSTM3

609. (No8)
   2.0276e-07 prot_O14880 [extracellular] + pmet_HMR_2097 [endoplasmic reticulum] -> 4-hydroxy-17beta-estradiol-2-S-glutathione [endoplasmic reticulum]
   Genes: MGST3

610. (No9)
   2.0276e-07 prot_P78417 [extracellular] + pmet_HMR_2097 [endoplasmic reticulum] -> 4-hydroxy-17beta-estradiol-2-S-glutathione [endoplasmic reticulum]
   Genes: GSTO1

611. (No10)
   2.0276e-07 prot_Q03013 [extracellular] + pmet_HMR_2097 [endoplasmic reticulum] -> 4-hydroxy-17beta-estradiol-2-S-glutathione [endoplasmic reticulum]
   Genes: GSTM4

612. (No11)
   2.0276e-07 prot_O15217 [extracellular] + pmet_HMR_2097 [endoplasmic reticulum] -> 4-hydroxy-17beta-estradiol-2-S-glutathione [endoplasmic reticulum]
   Genes: GSTA4

613. (No12)
   2.0276e-07 prot_Q9Y2Q3 [extracellular] + pmet_HMR_2097 [endoplasmic reticulum] -> 4-hydroxy-17beta-estradiol-2-S-glutathione [endoplasmic reticulum]
   Genes: GSTK1

614. (No13)
   2.0276e-07 prot_P28161 [extracellular] + pmet_HMR_2097 [endoplasmic reticulum] -> 4-hydroxy-17beta-estradiol-2-S-glutathione [endoplasmic reticulum]
   Genes: GSTM2

615. (No14)
   2.0276e-07 prot_P08263 [extracellular] + pmet_HMR_2097 [endoplasmic reticulum] -> 4-hydroxy-17beta-estradiol-2-S-glutathione [endoplasmic reticulum]
   Genes: GSTA1

616. (No2)
   2.8935e-08 prot_P09211 [extracellular] + pmet_HMR_2074 [endoplasmic reticulum] -> estrone-2,3-quinone [endoplasmic reticulum] + GSH [endoplasmic reticulum]
   Genes: GSTP1

617. (No3)
   2.8935e-08 prot_Q99735 [extracellular] + pmet_HMR_2074 [endoplasmic reticulum] -> estrone-2,3-quinone [endoplasmic reticulum] + GSH [endoplasmic reticulum]
   Genes: MGST2

618. (No4)
   2.8935e-08 prot_O43708 [extracellular] + pmet_HMR_2074 [endoplasmic reticulum] -> estrone-2,3-quinone [endoplasmic reticulum] + GSH [endoplasmic reticulum]
   Genes: GSTZ1

619. (No5)
   2.8935e-08 prot_P0CG30 [extracellular] + pmet_HMR_2074 [endoplasmic reticulum] -> estrone-2,3-quinone [endoplasmic reticulum] + GSH [endoplasmic reticulum]
   Genes: GSTT2B

620. (No6)
   2.8935e-08 prot_P09488 [extracellular] + pmet_HMR_2074 [endoplasmic reticulum] -> estrone-2,3-quinone [endoplasmic reticulum] + GSH [endoplasmic reticulum]
   Genes: GSTM1

621. (No7)
   2.8935e-08 prot_P21266 [extracellular] + pmet_HMR_2074 [endoplasmic reticulum] -> estrone-2,3-quinone [endoplasmic reticulum] + GSH [endoplasmic reticulum]
   Genes: GSTM3

622. (No8)
   2.8935e-08 prot_O14880 [extracellular] + pmet_HMR_2074 [endoplasmic reticulum] -> estrone-2,3-quinone [endoplasmic reticulum] + GSH [endoplasmic reticulum]
   Genes: MGST3

623. (No9)
   2.8935e-08 prot_P78417 [extracellular] + pmet_HMR_2074 [endoplasmic reticulum] -> estrone-2,3-quinone [endoplasmic reticulum] + GSH [endoplasmic reticulum]
   Genes: GSTO1

624. (No10)
   2.8935e-08 prot_Q03013 [extracellular] + pmet_HMR_2074 [endoplasmic reticulum] -> estrone-2,3-quinone [endoplasmic reticulum] + GSH [endoplasmic reticulum]
   Genes: GSTM4

625. (No11)
   2.8935e-08 prot_O15217 [extracellular] + pmet_HMR_2074 [endoplasmic reticulum] -> estrone-2,3-quinone [endoplasmic reticulum] + GSH [endoplasmic reticulum]
   Genes: GSTA4

626. (No12)
   2.8935e-08 prot_Q9Y2Q3 [extracellular] + pmet_HMR_2074 [endoplasmic reticulum] -> estrone-2,3-quinone [endoplasmic reticulum] + GSH [endoplasmic reticulum]
   Genes: GSTK1

627. (No13)
   2.8935e-08 prot_P28161 [extracellular] + pmet_HMR_2074 [endoplasmic reticulum] -> estrone-2,3-quinone [endoplasmic reticulum] + GSH [endoplasmic reticulum]
   Genes: GSTM2

628. (No14)
   2.8935e-08 prot_P08263 [extracellular] + pmet_HMR_2074 [endoplasmic reticulum] -> estrone-2,3-quinone [endoplasmic reticulum] + GSH [endoplasmic reticulum]
   Genes: GSTA1

629. (reversible) (No2)
   2.0276e-07 prot_P09211 [extracellular] + pmet_HMR_2074_REV [endoplasmic reticulum] -> 2-hydroxyestrone-4-S-glutathione [endoplasmic reticulum]
   Genes: GSTP1

630. (reversible) (No3)
   2.0276e-07 prot_Q99735 [extracellular] + pmet_HMR_2074_REV [endoplasmic reticulum] -> 2-hydroxyestrone-4-S-glutathione [endoplasmic reticulum]
   Genes: MGST2

631. (reversible) (No4)
   2.0276e-07 prot_O43708 [extracellular] + pmet_HMR_2074_REV [endoplasmic reticulum] -> 2-hydroxyestrone-4-S-glutathione [endoplasmic reticulum]
   Genes: GSTZ1